One subsystem of iFF708 (Sophlechim/Modelagem-in-silico-de-plataformas-microbianas-em-escala-gen-mica), a genome-scale metabolic model of Saccharomyces cerevisiae S288C: 7 reactions and 7 genes.

1. 1,3-beta-D-glucan-UDP glucosyltransferase, EC 2.4.1.34
   UDP-glucose_C15H24N2O17P2 -> 1,3-beta-D-glucan + UDP_C9H14N2O12P2  (cytosol)
   Genes: FKS1 [YLR342W]

2. Glucan 1,3-beta-glucosidase, EC 3.2.1.58
   1,3-beta-D-glucan -> alpha-D-glucose_C6H12O6  (cytosol)
   Genes: BGL2 [YGR282C]

3. Glucan 1,3-beta-glucosidase, EC 3.2.1.58
   1,3-beta-D-glucan -> alpha-D-glucose_C6H12O6  (cytosol)
   Genes: SPR1 [YOR190W]

4. Glucan 1,3-beta-glucosidase I/II, EC 3.2.1.58
   1,3-beta-D-glucan -> alpha-D-glucose_C6H12O6  (cytosol)
   Genes: EXG1 [YLR300W]

5. Glucan 1,3-beta-glucosidase 2, EC 3.2.1.58
   1,3-beta-D-glucan -> alpha-D-glucose_C6H12O6  (cytosol)
   Genes: EXG2 [YDR261C]

6. 1,3-beta-glucan synthase component FKS3, EC 2.4.1.34
   UDP-glucose_C15H24N2O17P2 -> 1,3-beta-D-glucan + UDP_C9H14N2O12P2  (cytosol)
   Genes: FKS3 [YMR306W]

7. 1,3-beta-glucan synthase component GSC2, EC 2.4.1.34
   UDP-glucose_C15H24N2O17P2 -> 1,3-beta-D-glucan + UDP_C9H14N2O12P2  (cytosol)
   Genes: GSC2 [YGR032W]

Subsystem: Starch and sucrose metabolism